One subsystem of 1314.999 (emmamglass/PATHGENN), a genome-scale metabolic model of Streptococcus pyogenes: 5 reactions and 14 genes.
The model file names no subsystems; reactions are grouped by the subsystem or pathway that their identifiers have in BiGG, VMH, KEGG or MetaCyc, so a group may be only a fragment of its pathway.
The model names genes by KEGG entries, such as gur:Gura_3828. These are probably homologs, not this organism's own genes.

1. ATP:selenate adenylyltransferase, EC 2.7.7.4
   Selenate + ATP ⇌ PPi + Adenylylselenate  (cytosol)
   Genes: gur:Gura_3828 or rpd:RPD_1153 or rpe:RPE_1761 or gao:A2G06_08380 or fer:FNB15_04195 or bvl:BF3285c1_0489

2. Selenocystathionine L-homocysteine-lyase (deaminating), EC 4.4.1.8
   Selenocystathionine + H2O ⇌ Selenohomocysteine + NH3 + Pyruvate  (cytosol)
   Genes: fia:NA23_01565 or spi:MGAS10750_Spy0152

3. 5-methyltetrahydropteroyltri-L-glutamate:L-selenohomocysteine Se-methyltransferase, EC 2.1.1.13, 2.1.1.14
   5-Methyltetrahydropteroyltri-L-glutamate + Selenohomocysteine ⇌ Tetrahydropteroyltri-L-glutamate + Selenomethionine  (cytosol)
   Genes: daa:AKL17_2636

4. Hydrogen selenide:NADP+ oxidoreductase, EC 1.8.1.-, 1.8.1.9
   Selenite + 3 NADPH + 4 H+ ⇌ 3 H2O + 3 NADP + Selenide  (cytosol)
   Genes: spj:MGAS2096_Spy1382 or bprc:D521_1445 or mhad:B586_16720 or taci:TDSAC_0959 or sphz:E3D81_00260

5. methaneselenol:NADP+ oxidoreductase, EC 1.8.1.9
   Methylselenic acid + 2 NADPH + 3 H+ ⇌ Methaneselenol + 2 H2O + 2 NADP  (cytosol)
   Genes: spj:MGAS2096_Spy1382 or bprc:D521_1445 or mhad:B586_16720 or taci:TDSAC_0959 or sphz:E3D81_00260

Genes: gur:Gura_3828, rpd:RPD_1153, rpe:RPE_1761, gao:A2G06_08380, fer:FNB15_04195, bvl:BF3285c1_0489, fia:NA23_01565, spi:MGAS10750_Spy0152, spj:MGAS2096_Spy1382, bprc:D521_1445, mhad:B586_16720, taci:TDSAC_0959, sphz:E3D81_00260, daa:AKL17_2636

Subsystem: Selenocompound metabolism